One carbon pool by folate in Saccharomyces cerevisiae S288C
Subsystem of Model Exported from COBRA Toolbox (hongzhonglu/yeast_GEM_multi_omics_analysis), a genome-scale metabolic model of Saccharomyces cerevisiae S288C. It holds 5 reactions and 4 genes.

- 5,10-methylenetetrahydrofolate + H+ + NADPH => 5-methyltetrahydrofolate + NADP(+) in the cytoplasm. 5,10-methylenetetrahydrofolate reductase (NADPH), encoded by MET13 [YGL125W] or MET12 [YPL023C]. model.S(601,63) curated (PR #222)
- 5,10-methylenetetrahydrofolate + NADP(+) <=> 5,10-methenyl-THF + NADPH in the cytoplasm. methylenetetrahydrofolate dehydrogenase (NADP), encoded by ADE3 [YGR204W].
- 5,10-methenyl-THF + H2O <=> 10-formyl-THF + H+ in the cytoplasm. methenyltetrahydrofolate cyclohydrolase, encoded by ADE3 [YGR204W].
- ATP + formate + THF <=> 10-formyl-THF + ADP + phosphate in the cytoplasm. formate-tetrahydrofolate ligase, encoded by ADE3 [YGR204W].
- 5,10-methylenetetrahydrofolate + NAD => 5,10-methenyl-THF + NADH in the cytoplasm. methylenetetrahydrofolate dehydrogenase (NAD), encoded by MTD1 [YKR080W].

Genes: MET13, MET12, ADE3, MTD1